De Novo Triacylglycerol Biosynthesis TG(i-22:0/22:0/i-13:0) (SMP0041917, PW042821)

Organism: Homo sapiens
Category: Metabolic

Summary
A triglyceride (TG, triacylglycerol, TAG, or triacylglyceride) is an ester derived from glycerol and three fatty acids. Triglycerides are the main constituents of body fat in humans and other animals, as well as vegetable fat. They are also present in the blood to enable the bidirectional transference of adipose fat and blood glucose from the liver, and are a major component of human skin oils. (Wikipedia) De novo biosynthesis of triglycerides is also known as the phosphatidic acid pathway, and it is mainly associated with the liver and adipose tissue. All membrane-localized enzymes are coloured dark green in the image. First, dihydroxyacetone phosphate (or glycerone phosphate) from glycolysis is used by the cytosolic enzyme glycerol-3-phosphate dehydrogenase [NAD(+)] to synthesize sn-glycerol 3-phosphate. Second, the mitochondrial outer membrane enzyme glycerol-3-phosphate acyltransferase esterifies an acyl-group to the sn-1 position of sn-glycerol 3-phosphate to form 1-acyl-sn-glycerol 3-phosphate (lysophosphatidic acid or LPA). The next three steps are localized to the endoplasmic reticulum membrane. The enzyme 1-acyl-sn-glycerol-3-phosphate acyltransferase converts LPA into phosphatidic acid (1,2-diacyl-sn-glycerol 3-phosphate) by esterifying an acyl-group to the sn-2 position of the glycerol backbone. Next, magnesium-dependent phosphatidate phosphatase catalyzes the conversion of phosphatidic acid into diacylglycerol. Last, the enzyme diacylglycerol O-acyltransferase synthesizes triacylglycerol from diacylglycerol and a fatty acyl-CoA.

Proteins
Glycerol-3-phosphate acyltransferase 1, mitochondrial (GPAM, Q9HCL2); Glycerol-3-phosphate dehydrogenase [NAD(+)], cytoplasmic (GPD1, P21695); 1-acyl-sn-glycerol-3-phosphate acyltransferase alpha (AGPAT1, Q99943); Diacylglycerol O-acyltransferase 1 (DGAT1, O75907); Phosphatidate phosphatase LPIN1 (LPIN1, Q14693)

Metabolites
Coenzyme A; DG(i-22:0/22:0/0:0); Dihydroxyacetone phosphate; Docosanoyl-CoA; Glycerol 3-phosphate; Hydrogen Ion; Isodocosanoyl-CoA; Isotridecanoyl-CoA; LPA(i-22:0/0:0); NAD; NADH; PA(i-22:0/22:0); Phosphate; TG(i-22:0/22:0/i-13:0); Water

Steps
1. NADH + Dihydroxyacetone phosphate + Hydrogen Ion => NAD + Glycerol 3-phosphate; enzyme: Glycerol-3-phosphate dehydrogenase [NAD(+)], cytoplasmic (GPD1)
2. Isodocosanoyl-CoA + Glycerol 3-phosphate => Coenzyme A + LPA(i-22:0/0:0); enzyme: Glycerol-3-phosphate acyltransferase 1, mitochondrial (GPAM)
3. LPA(i-22:0/0:0) + Docosanoyl-CoA => Coenzyme A + PA(i-22:0/22:0); enzyme: 1-acyl-sn-glycerol-3-phosphate acyltransferase alpha (AGPAT1)
4. PA(i-22:0/22:0) + Water => Phosphate + DG(i-22:0/22:0/0:0); enzyme: Phosphatidate phosphatase LPIN1 (LPIN1)
5. Isotridecanoyl-CoA + DG(i-22:0/22:0/0:0) => Coenzyme A + TG(i-22:0/22:0/i-13:0); enzyme: Diacylglycerol O-acyltransferase 1 (DGAT1)

Linked pathways
Glycolysis via Dihydroxyacetone phosphate

References
PMID 18238778, PMID 21873652, PMID 16214399, PMID 8944226, PMID 24549054, PMID 7772607, PMID 14702039, PMID 17974005